Lactobacillus rossiae DSM 15814 (Tjmoutinho/Lactobacillus): Glutathione metabolism
Organism: Furfurilactobacillus rossiae DSM 15814
5 reactions and 5 genes.
The model file names no subsystems; reactions are grouped by the subsystem or pathway that their identifiers have in BiGG, VMH, KEGG or MetaCyc, so a group may be only a fragment of its pathway.

1. L-cysteinylglycine dipeptidase, EC 3.4.11.1, 3.4.11.2, 3.4.11.23
   H2O + Cys-Gly <=> Glycine + L-Cysteine  (cytosol)
   Genes: 1114972_._3_._peg_._2494 or 1114972_._3_._peg_._325

2. L-Glutamate:L-cysteine gamma-ligase (ADP-forming), EC 6.3.2.2
   ATP + L-Glutamate + L-Cysteine => ADP + Phosphate + H+ + gamma-Glutamylcysteine  (cytosol)
   Genes: 1114972_._3_._peg_._2725

3. glutathione gamma-glutamylaminopeptidase, EC 2.3.2.2, 3.4.19.13
   L-Glutamate + Cys-Gly => H2O + GSH  (cytosol)

4. Glutathione:hydrogen-peroxide oxidoreductase, EC 1.11.1.9
   H2O2 + 2 GSH => 2 H2O + Oxidized glutathione  (cytosol)
   Genes: 1114972_._3_._peg_._2537 or 1114972_._3_._peg_._2537

5. Thiosulfate:thiol sulfurtransferase, EC 2.8.1.3
   2 GSH + H2S2O3 <=> H+ + Sulfite + Oxidized glutathione + H2S  (cytosol)
   Genes: 1114972_._3_._peg_._1763

Genes: 1114972_._3_._peg_._2725, 1114972_._3_._peg_._2494, 1114972_._3_._peg_._325, 1114972_._3_._peg_._2537, 1114972_._3_._peg_._1763